Terpenoid backbone biosynthesis in Sphingopyxis terrae subsp. terrae NBRC 15098
Subsystem of KBase model GCF_001610975.1, a genome-scale metabolic model of Sphingopyxis terrae subsp. terrae NBRC 15098. It holds 12 reactions and 6 genes.
The model file names no subsystems; reactions are grouped by the subsystem or pathway that their identifiers have in BiGG, VMH, KEGG or MetaCyc, so a group may be only a fragment of its pathway.

1. dimethyallyl diphosphate:NADP+ oxidoreductase (rxn04996_c0), EC 1.17.1.2
   NADPH + H+ + 1-Hydroxy-2-methyl-2-butenyl 4-diphosphate -> H2O + NADP + DMAPP  (cytosol)
   Genes: AOA14_RS17790

2. Dimethylallyl-diphosphate:isopentenyl-diphosphate (rxn01213_c0), EC 2.5.1.1
   Isopentenyldiphosphate + DMAPP -> PPi + H+ + Geranyldiphosphate  (cytosol)
   Genes: AOA14_RS02805

3. Geranyl-diphosphate:isopentenyl-diphosphate geranyltrans-transferase (rxn01466_c0), EC 2.5.1.10
   Isopentenyldiphosphate + Geranyldiphosphate -> PPi + H+ + Farnesyldiphosphate  (cytosol)
   Genes: AOA14_RS02805

4. Undecaprenyl diphosphate synthase (rxn09345_c0), EC 2.5.1.31
   8 Isopentenyldiphosphate + Farnesyldiphosphate <-> 8 PPi + 8 H+ + Bactoprenyl diphosphate  (cytosol)
   Genes: AOA14_RS02110

5. (2E,6E)-farnesyl-diphosphate:isopentenyl-diphosphate farnesyltranstransferase (adding 3 isopentenyl units) (rxn13477_c0), EC 2.5.1.83
   3 Isopentenyldiphosphate + Farnesyldiphosphate -> 3 PPi + 3 H+ + all-trans-Hexaprenyl diphosphate  (cytosol)

6. 1-Deoxy-D-xylulose-5-phosphate isomeroreductase (rxn03958_c0), EC 1.1.1.267
   NADP + 2-C-methyl-D-erythritol4-phosphate <-> NADPH + H+ + 1-deoxy-D-xylulose5-phosphate  (cytosol)
   Genes: AOA14_RS02100

7. 1-hydroxy-2-methyl-2-(E)-butenyl 4-diphosphate reductase (dmpp) (rxn08352_c0), EC 1.17.1.2
   NADH + H+ + 1-Hydroxy-2-methyl-2-butenyl 4-diphosphate -> H2O + NAD + DMAPP  (cytosol)
   Genes: AOA14_RS17790

8. isopentenyl-diphosphate:NAD+ oxidoreductase (rxn08756_c0), EC 1.17.1.2
   NADH + H+ + 1-Hydroxy-2-methyl-2-butenyl 4-diphosphate -> H2O + NAD + Isopentenyldiphosphate  (cytosol)
   Genes: AOA14_RS17790

9. CTP: 2-C-Methyl-D-erythritol 4-phosphate cytidylyltransferase (rxn03907_c0), EC 2.7.7.60
   CTP + 2-C-methyl-D-erythritol4-phosphate <-> PPi + 4--cytidine5-diphospho-2-C-methyl-D-erythritol  (cytosol)
   Genes: AOA14_RS15470

10. ATP:4-(Cytidine 5'-diphospho)-2-C-methyl-D-erythritol 2-phosphotransferase (rxn03908_c0), EC 2.7.1.148
   ATP + 4--cytidine5-diphospho-2-C-methyl-D-erythritol <-> ADP + H+ + 2-phospho-4--cytidine5-diphospho-2-C-methyl-D-erythritol  (cytosol)
   Genes: AOA14_RS16770

11. 2-Phospho-4-(cytidine 5'-diphospho)-2-C-methyl-D-erythritol CMP-lyase (cyclizing) (rxn03910_c0), EC 4.6.1.12
   2-phospho-4--cytidine5-diphospho-2-C-methyl-D-erythritol <-> CMP + 2-C-methyl-D-erythritol2-4-cyclodiphosphate  (cytosol)
   Genes: AOA14_RS15470

12. isopentenyl-diphosphate:NAD(P)+ oxidoreductase (rxn04113_c0), EC 1.17.1.2
   NADPH + H+ + 1-Hydroxy-2-methyl-2-butenyl 4-diphosphate -> H2O + NADP + Isopentenyldiphosphate  (cytosol)
   Genes: AOA14_RS17790